tarmod (hongzhonglu/AlphaGEM): Arachidonic acid metabolism
Organism: Saccharomyces cerevisiae S288C
6 reactions and 1 gene.

1. leukotriene A4 hydrolase, EC 3.3.2.6
   H2O + leukotriene A4 <=> (5S,6S)-di-HETE  (cytosol)
   Genes: Q59NB8
   Evidence: PMID 11601994

2. leukotriene A4 hydrolase, EC 3.3.2.6
   H2O + leukotriene A4 <=> (5S,6S)-di-HETE  (nucleus)
   Genes: Q59NB8
   Evidence: PMID 11601994

3. leukotriene A4 hydrolase, EC 3.3.2.6
   H2O + leukotriene A4 <=> Delta(6)-trans,Delta(8)-cis-leukotriene B4  (cytosol)
   Genes: Q59NB8
   Evidence: PMID 11601994

4. leukotriene A4 hydrolase, EC 3.3.2.6
   H2O + leukotriene A4 <=> Delta(6)-trans,Delta(8)-cis-leukotriene B4  (nucleus)
   Genes: Q59NB8
   Evidence: PMID 11601994

5. leukotriene A4 hydrolase, EC 3.3.2.6
   H2O + leukotriene A4 <=> leukotriene B4  (cytosol)
   Genes: Q59NB8
   Evidence: PMID 11601994

6. leukotriene A4 hydrolase, EC 3.3.2.6
   H2O + leukotriene A4 <=> leukotriene B4  (nucleus)
   Genes: Q59NB8
   Evidence: PMID 11601994